# Sulfur cycle - Chromohalobacter israelensis
KEGG pathway csa01320
Organism: Chromohalobacter israelensis (Prokaryotes > Bacteria > other Gammaproteobacteria > Chromohalobacter)
Genes are placed on KEGG's reference pathway by orthology. The organism may not use every step.
Class: Pathway map

[Assimilatory sulfate reduction, sulfate => H2S (module M00176, complete in this genome)]
(1) Sulfate => Adenylyl sulfate. ATP + Sulfate <=> Diphosphate + Adenylyl sulfate (R00529, EC 2.7.7.4). Catalysed by bifunctional enzyme CysN/CysC: Csal_1687; sulfate adenylyltransferase subunit 1: Csal_2552; sulfate adenylyltransferase subunit 2: Csal_1686, Csal_2553.
(2) Adenylyl sulfate => 3'-Phosphoadenylyl sulfate. ATP + Adenylyl sulfate <=> ADP + 3'-Phosphoadenylyl sulfate (R00509, EC 2.7.1.25). Catalysed by bifunctional enzyme CysN/CysC: Csal_1687.
(3) 3'-Phosphoadenylyl sulfate => Sulfite. Thioredoxin + 3'-Phosphoadenylyl sulfate <=> Thioredoxin disulfide + Sulfite + Adenosine 3',5'-bisphosphate (R02021, EC 1.8.4.8). Catalysed by phosphoadenosine phosphosulfate reductase: Csal_2427.
(4) Sulfite => Hydrogen sulfide. Hydrogen sulfide + 3 NADP+ + 3 H2O <=> Sulfite + 3 NADPH + 3 H+ (R00858, EC 1.8.1.2). Catalysed by sulfite reductase (NADPH) flavoprotein alpha-component: Csal_2696; sulfite reductase (NADPH) hemoprotein beta-component: Csal_1891, Csal_2695.

[Further reactions]
- Hydrogen sulfide => L-Cysteine. O-Acetyl-L-serine + Hydrogen sulfide <=> L-Cysteine + Acetate (R00897, EC 2.5.1.47). Catalysed by cysteine synthase: Csal_1086, Csal_1467.

[Modules complete in this genome]
- Cysteine biosynthesis, serine => cysteine (M00021)
- Assimilatory sulfate reduction, sulfate => H2S (M00176)
